One subsystem of Bacteroides fragilis 638R (maitevs/proyecto_redes), a genome-scale metabolic model of Bacteroides fragilis 638R: 61 reactions and 29 genes.
The model file names no subsystems; reactions are grouped by the subsystem or pathway that their identifiers have in BiGG, VMH, KEGG or MetaCyc, so a group may be only a fragment of its pathway.

1. Adentylate Kinase (GTP), EC 2.7.4.10, 2.7.4.4
   AMP + GTP ⇌ ADP + GDP  (cytosol)
   Genes: 862962_26_peg_1119

2. Adenylate Kinase, EC 2.7.4.3
   AMP + ATP-energy ⇌ 2 ADP  (cytosol)
   Genes: 862962_26_peg_1119

3. Deoxyguanylate Kinase (dGMP:ATP), EC 2.7.4.12, 2.7.4.13, 2.7.4.8
   ATP-energy + DGMP ⇌ ADP + DGDP  (cytosol)
   Genes: 862962_26_peg_3665

4. Nucleoside-Diphosphate Kinase (ATP:dGDP), EC 2.7.4.6
   ATP-energy + DGDP ⇌ ADP + DGTP  (cytosol)
   Genes: 862962_26_peg_3965

5. Nucleoside-Diphosphate Kinase (ATP:GDP), EC 2.7.4.6
   ATP-energy + GDP ⇌ ADP + GTP  (cytosol)
   Genes: 862962_26_peg_3965

6. Nucleoside-Diphosphate Kinase (ATP:UDP), EC 2.7.4.6
   ATP-energy + UDP ⇌ ADP + UTP  (cytosol)
   Genes: 862962_26_peg_3965

7. Ribonucleoside-triphosphate reductase (UTP), EC 1.17.4.2
   Reduced thioredoxin + UTP → DUTP + H2O + Oxidized thioredoxin  (cytosol)
   Genes: 862962_26_peg_3649

8. DUTP Diphosphatase, EC 3.6.1.-, 3.6.1.23, 3.6.1.9
   DUTP + H2O → DUMP + H+ + Diphosphate  (cytosol)
   Genes: 862962_26_peg_331

9. 5'-Nucleotidase (dUMP), EC 3.1.3.5, 3.1.3.89
   DUMP + H2O → Deoxyuridine + phosphate  (cytosol)
   Genes: 862962_26_peg_576 or 862962_26_peg_575 or 862962_26_peg_2915 or 862962_26_peg_1862 or 862962_26_peg_768

10. Deoxyuridine Kinase (ATP:Deoxyuridine), EC 2.7.1.145, 2.7.1.21
   ATP-energy + Deoxyuridine → ADP + DUMP + H+  (cytosol)
   Genes: 862962_26_peg_650

11. Thymidylate Synthase, EC 2.1.1.45
   DUMP + 5,10-Methylenetetrahydrofolate → 7,8-Dihydrofolate + DTMP  (cytosol)
   Genes: 862962_26_peg_3692

12. DTMP Kinase, EC 2.7.4.12, 2.7.4.13, 2.7.4.9
   ATP-energy + DTMP → ADP + DTDP  (cytosol)

13. Nucleoside-Diphosphate Kinase (ATP:dTDP), EC 2.7.4.6
   ATP-energy + DTDP ⇌ ADP + DTTP  (cytosol)
   Genes: 862962_26_peg_3965

14. 5'-Nucleotidase (dTMP), EC 3.1.3.35, 3.1.3.5, 3.1.3.89
   DTMP + H2O → phosphate + Thymidine  (cytosol)
   Genes: 862962_26_peg_576 or 862962_26_peg_575 or 862962_26_peg_2915 or 862962_26_peg_1862

15. Thymidine Kinase (ATP:Thymidine), EC 2.7.1.145, 2.7.1.21
   ATP-energy + Thymidine → ADP + DTMP + H+  (cytosol)
   Genes: 862962_26_peg_650

16. Deoxyuridine Phosphorylase, EC 2.4.2.1, 2.4.2.2, 2.4.2.3
   Deoxyuridine + phosphate ⇌ 2-Deoxy-D-ribose 1-phosphate + Uracil  (cytosol)
   Genes: 862962_26_peg_3429 or 862962_26_peg_1204

17. Purine-Nucleoside Phosphorylase (Deoxyadenosine), EC 2.4.2.1
   2-deoxyadenosine + phosphate ⇌ 2-Deoxy-D-ribose 1-phosphate + Adenine  (cytosol)
   Genes: 862962_26_peg_3429 or 862962_26_peg_1204

18. Purine-Nucleoside Phosphorylase (Deoxyguanosine), EC 2.4.2.1, 2.4.2.4
   Deoxyguanosine + phosphate ⇌ 2-Deoxy-D-ribose 1-phosphate + Guanine  (cytosol)
   Genes: 862962_26_peg_3429 or 862962_26_peg_1204

19. Purine-Nucleoside Phosphorylase (Deoxyinosine), EC 2.4.2.1, 2.4.2.4
   Deoxyinosine + phosphate ⇌ 2-Deoxy-D-ribose 1-phosphate + Hypoxanthine  (cytosol)
   Genes: 862962_26_peg_3429 or 862962_26_peg_1204

20. Purine-Nucleoside Phosphorylase (Inosine), EC 2.4.2.1, 2.4.2.15
   Inosine + phosphate ⇌ Hypoxanthine + Alpha-D-ribose 1-phosphate  (cytosol)
   Genes: 862962_26_peg_3429 or 862962_26_peg_1204

21. Hypoxanthine Phosphoribosyltransferase (Hypoxanthine), EC 2.4.2.8
   Hypoxanthine + 5-Phospho-alpha-D-ribose 1-diphosphate → IMP + Diphosphate  (cytosol)
   Genes: 862962_26_peg_1118

22. 5'-Nucleotidase (IMP), EC 3.1.3.5, 3.1.3.99
   H2O + IMP → Inosine + phosphate  (cytosol)
   Genes: 862962_26_peg_576 or 862962_26_peg_575 or 862962_26_peg_2915 or 862962_26_peg_1862

23. Purine-Nucleoside Phosphorylase (Adenosine), EC 2.4.2.1
   Adenosine + phosphate ⇌ Adenine + Alpha-D-ribose 1-phosphate  (cytosol)
   Genes: 862962_26_peg_3429 or 862962_26_peg_1204

24. Adenine Phosphoribosyltransferase, EC 2.4.2.7, 2.4.2.8
   Adenine + 5-Phospho-alpha-D-ribose 1-diphosphate → AMP + Diphosphate  (cytosol)
   Genes: 862962_26_peg_98

25. Purine-Nucleoside Phosphorylase (Guanosine), EC 2.4.2.1, 2.4.2.15
   Guanosine + phosphate ⇌ Guanine + Alpha-D-ribose 1-phosphate  (cytosol)
   Genes: 862962_26_peg_3429 or 862962_26_peg_1204

26. Guanine Phosphoribosyltransferase, EC 2.4.2.22, 2.4.2.7, 2.4.2.8
   Guanine + 5-Phospho-alpha-D-ribose 1-diphosphate → GMP + Diphosphate  (cytosol)
   Genes: 862962_26_peg_1118

27. Guanylate Kinase (GMP:ATP), EC 2.7.4.8
   ATP-energy + GMP ⇌ ADP + GDP  (cytosol)
   Genes: 862962_26_peg_3665

28. 5'-Nucleotidase (GMP), EC 3.1.3.5
   GMP + H2O → Guanosine + phosphate  (cytosol)
   Genes: 862962_26_peg_576 or 862962_26_peg_575 or 862962_26_peg_2915 or 862962_26_peg_1862

29. Purine-Nucleoside Phosphorylase (Xanthosine), EC 2.4.2.-, 2.4.2.1
   phosphate + Xanthosine ⇌ Alpha-D-ribose 1-phosphate + Xanthine + H+  (cytosol)
   Genes: 862962_26_peg_3429 or 862962_26_peg_1204

30. Xanthine phosphoribosyltransferase, EC 2.4.2.22, 2.4.2.8
   5-Phospho-alpha-D-ribose 1-diphosphate + Xanthine + H+ → Diphosphate + Xanthosine 5-phosphate  (cytosol)
   Genes: 862962_26_peg_1118 or 862962_26_peg_1708

31. 5'-Nucleotidase (XMP), EC 3.1.3.5
   H2O + Xanthosine 5-phosphate → phosphate + Xanthosine  (cytosol)
   Genes: 862962_26_peg_576 or 862962_26_peg_575 or 862962_26_peg_2915 or 862962_26_peg_1862

32. Uracil phosphoribosyltransferase, EC 2.4.2.9
   5-Phospho-alpha-D-ribose 1-diphosphate + Uracil → Diphosphate + UMP  (cytosol)
   Genes: 862962_26_peg_4522

33. UMP Kinase, EC 2.7.4.14, 2.7.4.22, 2.7.4.4
   ATP-energy + UMP ⇌ ADP + UDP  (cytosol)
   Genes: 862962_26_peg_693

34. 5'-Nucleotidase (UMP), EC 3.1.3.5
   H2O + UMP → phosphate + Uridine  (cytosol)
   Genes: 862962_26_peg_576 or 862962_26_peg_575 or 862962_26_peg_2915 or 862962_26_peg_1862

35. Uridine Kinase (ATP:Uridine), EC 2.7.1.213, 2.7.1.48
   ATP-energy + Uridine → ADP + H+ + UMP  (cytosol)
   Genes: 862962_26_peg_4421 or 862962_26_peg_3136

36. Uridine kinase (GTP:Uridine), EC 2.7.1.48
   GTP + Uridine → GDP + H+ + UMP  (cytosol)
   Genes: 862962_26_peg_4421 or 862962_26_peg_3136

37. Nucleoside-Diphosphate Kinase (ATP:dUDP), EC 2.7.4.6
   ATP-energy + DUDP ⇌ ADP + DUTP  (cytosol)
   Genes: 862962_26_peg_3965

38. Nicotinate-Nucleotide Adenylyltransferase, EC 2.7.7.1, 2.7.7.18
   ATP-energy + H+ + Nicotinate-D-ribonucleotide → Deamino-NAD+ + Diphosphate  (cytosol)
   Genes: 862962_26_peg_3666

39. Ribonucleoside-Diphosphate Reductase (ADP), EC 1.17.4.1
   ADP + Reduced thioredoxin → DADP + H2O + Oxidized thioredoxin  (cytosol)
   Genes: 862962_26_peg_2801 or 862962_26_peg_2800

40. Nucleoside-Diphosphate Kinase (ATP:dADP), EC 2.7.4.6
   ATP-energy + DADP ⇌ ADP + DATP  (cytosol)
   Genes: 862962_26_peg_3965

41. Ribonucleoside-Diphosphate Reductase (GDP), EC 1.17.4.1
   GDP + Reduced thioredoxin → DGDP + H2O + Oxidized thioredoxin  (cytosol)
   Genes: 862962_26_peg_2801 or 862962_26_peg_2800

42. Ribonucleoside-Diphosphate Reductase (UDP), EC 1.17.4.1
   Reduced thioredoxin + UDP → DUDP + H2O + Oxidized thioredoxin  (cytosol)
   Genes: 862962_26_peg_2801 or 862962_26_peg_2800

43. 5'-Nucleotidase (CMP), EC 3.1.3.5, 3.1.3.91
   CMP + H2O → Cytidine + phosphate  (cytosol)
   Genes: 862962_26_peg_576 or 862962_26_peg_575 or 862962_26_peg_2915 or 862962_26_peg_1862

44. Cytidine Deaminase, EC 3.5.4.5
   Cytidine + H+ + H2O → Ammonium + Uridine  (cytosol)
   Genes: 862962_26_peg_1521

45. ATPcytidine 5-Phosphotransferase, EC 2.7.1.213, 2.7.1.48
   ATP-energy + Cytidine → ADP + CMP + H+  (cytosol)
   Genes: 862962_26_peg_4421 or 862962_26_peg_3136

46. Cytidine kinase (GTP), EC 2.7.1.213, 2.7.1.48
   Cytidine + GTP → CMP + GDP + H+  (cytosol)
   Genes: 862962_26_peg_4421 or 862962_26_peg_3136

47. 5'-Nucleotidase (dAMP), EC 3.1.3.5, 3.1.3.89
   DAMP(2-) + H2O → 2-deoxyadenosine + phosphate  (cytosol)
   Genes: 862962_26_peg_576 or 862962_26_peg_575 or 862962_26_peg_2915 or 862962_26_peg_1862

48. 5'-Nucleotidase (AMP), EC 3.1.3.5
   AMP + H2O → Adenosine + phosphate  (cytosol)
   Genes: 862962_26_peg_576 or 862962_26_peg_575 or 862962_26_peg_2915 or 862962_26_peg_1862

49. 5'-Nucleotidase (dGMP), EC 3.1.3.5, 3.1.3.89
   DGMP + H2O → Deoxyguanosine + phosphate  (cytosol)
   Genes: 862962_26_peg_576 or 862962_26_peg_575 or 862962_26_peg_2915 or 862962_26_peg_1862

50. ADPribose Diphosphatase, EC 3.6.1.13
   ADPribose + H2O → AMP + 2 H+ + Alpha-D-ribose 5-phosphate  (cytosol)
   Genes: 862962_26_peg_4339

51. AMP nucleosidase, EC 3.2.2.4
   AMP + H2O → Adenine + Alpha-D-ribose 5-phosphate  (cytosol)
   Genes: 862962_26_peg_2497

52. Cytidylate Kinase (CMP), EC 2.7.4.14, 2.7.4.25
   ATP-energy + CMP ⇌ ADP + CDP  (cytosol)
   Genes: 862962_26_peg_3763 or 862962_26_peg_3704

53. Nucleoside-Diphosphate Kinase (ATP:CDP), EC 2.7.4.6
   ATP-energy + CDP ⇌ ADP + CTP  (cytosol)
   Genes: 862962_26_peg_3965

54. Ribonucleoside-triphosphate reductase (CTP), EC 1.17.4.2
   CTP + Reduced thioredoxin → DCTP + H2O + Oxidized thioredoxin  (cytosol)
   Genes: 862962_26_peg_3649

55. Nucleoside-Diphosphate Kinase (ATP:dCDP), EC 2.7.4.6
   ATP-energy + DCDP ⇌ ADP + DCTP  (cytosol)
   Genes: 862962_26_peg_3965

56. Ribonucleoside-Diphosphate Reductase (CDP), EC 1.17.4.1
   CDP + Reduced thioredoxin → DCDP + H2O + Oxidized thioredoxin  (cytosol)
   Genes: 862962_26_peg_2801 or 862962_26_peg_2800

57. Cytidylate Kinase (dCMP), EC 2.7.4.13, 2.7.4.14, 2.7.4.25
   ATP-energy + DCMP ⇌ ADP + DCDP  (cytosol)
   Genes: 862962_26_peg_3763 or 862962_26_peg_3704

58. 5'-Nucleotidase (dCMP), EC 3.1.3.5, 3.1.3.89
   DCMP + H2O → Deoxycytidine + phosphate  (cytosol)
   Genes: 862962_26_peg_576 or 862962_26_peg_575 or 862962_26_peg_2915 or 862962_26_peg_1862

59. Deoxycytidine Deaminase, EC 3.5.4.5
   Deoxycytidine + H+ + H2O → Deoxyuridine + Ammonium  (cytosol)
   Genes: 862962_26_peg_1521

60. Ribonucleoside-triphosphate reductase (ATP), EC 1.17.4.2
   ATP-energy + Reduced thioredoxin → DATP + H2O + Oxidized thioredoxin  (cytosol)
   Genes: 862962_26_peg_3649

61. Ribonucleoside-triphosphate reductase (GTP), EC 1.17.4.2
   GTP + Reduced thioredoxin → DGTP + H2O + Oxidized thioredoxin  (cytosol)
   Genes: 862962_26_peg_3649

Subsystem: Nucleotide Salvage Pathway